ST32133_grampos_2022gapclosed (jeremymchacon/comets_protocols): Valine, leucine, and isoleucine metabolism
Organism: an organism or community that the file does not name
20 reactions and 30 genes.
The model file names no subsystems; reactions are grouped by the subsystem or pathway that their identifiers have in BiGG, VMH, KEGG or MetaCyc, so a group may be only a fragment of its pathway.

reaction | equation | compartment | EC | gene rule | PMID
3HBCOAHL: 3-hydroxyisobutyryl-CoA hydrolase | H2O + (S)-3-Hydroxyisobutyryl-CoA -> Coenzyme A + H+ + 3-Hydroxy-2-methylpropanoate | cytosol | 3.1.2.4 | ST2676253121 | -
HIBDkt: 3-hydroxyisobutyrate dehydrogenase | Nicotinamide adenine dinucleotide + 3-Hydroxy-2-methylpropanoate -> H+ + Nicotinamide adenine dinucleotide - reduced + (S)-Methylmalonate semialdehyde | cytosol | 1.1.1.35 | ST2676256082 | -
ACLS: Acetolactate synthase | H+ + 2 Pyruvate -> (S)-2-Acetolactate + CO2 | cytosol | 2.2.1.6 | G_ST2676248409 or ST2676250739 or ST2676253857 or ST2676254015 or ST2676254569 or (G_ST2676248357 and ST2676253857) or (G_ST2676248409 and ST2676250739) or (G_ST2676253856 and ST2676253857) or (G_ST2676253857 and ST2676255005) | -
KARA1: Ketol-acid reductoisomerase (2,3-dihydroxy-3-methylbutanoate) | (R)-2,3-Dihydroxy-3-methylbutanoate + Nicotinamide adenine dinucleotide phosphate <-> (S)-2-Acetolactate + H+ + Nicotinamide adenine dinucleotide phosphate - reduced | cytosol | 1.1.1.86 | ST2676253858 | -
ACOADH2: Acyl CoA dehydrogenase  isobutyryl CoA | O2 + 2 Isobutyryl-CoA -> 2 H2O + 2 2-Methylprop-2-enoyl-CoA | cytosol | 1.3.99.2 | G_ST2676250751 or ST2676255686 | -
DHAD1: Dihydroxy-acid dehydratase (2,3-dihydroxy-3-methylbutanoate) | (R)-2,3-Dihydroxy-3-methylbutanoate -> 3-Methyl-2-oxobutanoate + H2O | cytosol | 4.2.1.9 | G_ST2676249600 or ST2676251439 | -
IPPS: 2-isopropylmalate synthase | 3-Methyl-2-oxobutanoate + Acetyl-CoA + H2O -> 3-Carboxy-3-hydroxy-4-methylpentanoate + Coenzyme A + H+ | cytosol | 2.3.3.13 | G_ST2676250411 or ST2676253884 | -
IPPMIb: 2-isopropylmalate hydratase | 2-Isopropylmaleate + H2O <-> 3-Carboxy-3-hydroxy-4-methylpentanoate | cytosol | 4.2.1.33 | G_ST2676253930 and ST2676253931 | -
VALDHr: Valine dehydrogenase | H2O + Nicotinamide adenine dinucleotide + L-Valine <-> 3-Methyl-2-oxobutanoate + H+ + Nicotinamide adenine dinucleotide - reduced + Ammonium | cytosol | 1.4.1.23, 1.4.1.9 | ST2676252222 | -
VALTA: Valine transaminase | 2-Oxoglutarate + L-Valine <-> 3-Methyl-2-oxobutanoate + L-Glutamate | cytosol | 2.6.1.6 | G_ST2676247934 or ST2676249090 or ST2676253874 | -
ILETA: Isoleucine transaminase | 2-Oxoglutarate + L-Isoleucine <-> (S)-3-Methyl-2-oxopentanoate + L-Glutamate | cytosol | 2.6.1.42 | G_ST2676249090 or ST2676253874 | -
LEUTA: Leucine transaminase | 2-Oxoglutarate + L-Leucine <-> 4-Methyl-2-oxopentanoate + L-Glutamate | cytosol | 2.6.1.67 | G_ST2676247934 or ST2676249090 or ST2676253874 | -
LLEUDr: L leucine dehydrogenase | H2O + L-Leucine + Nicotinamide adenine dinucleotide <-> 4-Methyl-2-oxopentanoate + H+ + Nicotinamide adenine dinucleotide - reduced + Ammonium | cytosol | 1.4.1.9 | ST2676252222 | -
IPMD: 3-isopropylmalate dehydrogenase | 3-Carboxy-2-hydroxy-4-methylpentanoate + Nicotinamide adenine dinucleotide -> 3-Carboxy-4-methyl-2-oxopentanoate + H+ + Nicotinamide adenine dinucleotide - reduced | cytosol | 1.1.1.85 | ST2676253873 | -
OMCDC: 2-Oxo-4-methyl-3-carboxypentanoate decarboxylation | 3-Carboxy-4-methyl-2-oxopentanoate + H+ -> 4-Methyl-2-oxopentanoate + CO2 | cytosol | 1.1.1.85 | none (spontaneous) | -
IPPMIa: 3-isopropylmalate dehydratase | 3-Carboxy-2-hydroxy-4-methylpentanoate <-> 2-Isopropylmaleate + H2O | cytosol | 4.2.1.33 | G_ST2676253930 and ST2676253931 | -
THRD_L: L-threonine deaminase | L-Threonine -> 2-Oxobutanoate + Ammonium | cytosol | 4.3.1.19 | G_ST2676248143 or ST2676253243 or ST2676255974 or ST2676256286 | -
ACHBS: 2-aceto-2-hydroxybutanoate synthase | 2-Oxobutanoate + H+ + Pyruvate -> (S)-2-Aceto-2-hydroxybutanoate + CO2 | cytosol | 2.2.1.6 | G_ST2676248409 or ST2676250739 or ST2676254015 or ST2676254569 or (G_ST2676248409 and ST2676250739) | -
KARA2: Ketol-acid reductoisomerase (2-Acetolactate) | (S)-2-Aceto-2-hydroxybutanoate + H+ + Nicotinamide adenine dinucleotide phosphate - reduced <-> (R)-2,3-Dihydroxy-3-methylpentanoate + Nicotinamide adenine dinucleotide phosphate | cytosol | 1.1.1.86 | ST2676253858 | -
DHAD2: Dihydroxy-acid dehydratase (2,3-dihydroxy-3-methylpentanoate) | (R)-2,3-Dihydroxy-3-methylpentanoate -> (S)-3-Methyl-2-oxopentanoate + H2O | cytosol | 4.2.1.9 | G_ST2676249600 or ST2676251439 | -

Genes: ST2676253121, G_ST2676248409, ST2676250739, ST2676254015, ST2676254569, ST2676253857, G_ST2676248357, G_ST2676253856, G_ST2676253857, ST2676255005, G_ST2676250751, ST2676255686, G_ST2676249600, ST2676251439, ST2676256082, G_ST2676249090, ST2676253874, ST2676253873, G_ST2676253930, ST2676253931, G_ST2676250411, ST2676253884, ST2676253858, G_ST2676247934, ST2676249090, ST2676252222, G_ST2676248143, ST2676253243, ST2676255974, ST2676256286